Histidine Metabolism in an organism or community that the file does not name
Subsystem of iSbBS512_1146 (pascalaldo/bigg_models_data), a genome-scale metabolic model of an organism or community that the file does not name. It holds 10 reactions and 9 genes.

- alpha-D-Ribose 5-phosphate + ATP <=> AMP + 5-Phospho-alpha-D-ribose 1-diphosphate + H+ in the cytosol. phosphoribosylpyrophosphate synthetase (EC 2.7.6.1), encoded by SbBS512_E1371.
- ATP + 5-Phospho-alpha-D-ribose 1-diphosphate => 1-(5-Phosphoribosyl)-ATP + Diphosphate in the cytosol. ATP phosphoribosyltransferase (EC 2.4.2.17), encoded by SbBS512_E1213.
- H2O + 1-(5-Phosphoribosyl)-ATP => 1-(5-Phosphoribosyl)-AMP + H+ + Diphosphate in the cytosol. phosphoribosyl-ATP pyrophosphatase (EC 3.6.1.31), encoded by SbBS512_E1206.
- 1-(5-Phosphoribosyl)-AMP + H2O => 1-(5-Phosphoribosyl)-5-[(5-phosphoribosylamino)methylideneamino]imidazole-4-carboxamide in the cytosol. phosphoribosyl-AMP cyclohydrolase (EC 3.5.4.19), encoded by SbBS512_E1206.
- 1-(5-Phosphoribosyl)-5-[(5-phosphoribosylamino)methylideneamino]imidazole-4-carboxamide <=> 5-[(5-phospho-1-deoxyribulos-1-ylamino)methylideneamino]-1-(5-phosphoribosyl)imidazole-4-carboxamide in the cytosol. 1-(5-phosphoribosyl)-5-[(5-phosphoribosylamino)methylideneamino)imidazole-4-carboxamide isomerase (EC 5.3.1.16), encoded by SbBS512_E1208.
- L-Glutamine + 5-[(5-phospho-1-deoxyribulos-1-ylamino)methylideneamino]-1-(5-phosphoribosyl)imidazole-4-carboxamide => D-erythro-1-(Imidazol-4-yl)glycerol 3-phosphate + H+ + 5-Amino-1-(5-Phospho-D-ribosyl)imidazole-4-carboxamide + L-Glutamate in the cytosol. Imidazole-glycerol-3-phosphate synthase (EC 2.4.2.-, 4.1.3.-, 4.3.2.), encoded by SbBS512_E1209 and SbBS512_E1207.
- D-erythro-1-(Imidazol-4-yl)glycerol 3-phosphate => 3-(Imidazol-4-yl)-2-oxopropyl phosphate + H2O in the cytosol. imidazoleglycerol-phosphate dehydratase (EC 4.2.1.19), encoded by SbBS512_E1210.
- 3-(Imidazol-4-yl)-2-oxopropyl phosphate + L-Glutamate => 2-Oxoglutarate + L-Histidinol phosphate in the cytosol. histidinol-phosphate transaminase (EC 2.6.1.9), encoded by SbBS512_E1211.
- L-Histidinol phosphate + H2O => Phosphate + L-Histidinol in the cytosol. histidinol-phosphatase (EC 3.1.3.15), encoded by SbBS512_E1210.
- H2O + 2 Nicotinamide adenine dinucleotide + L-Histidinol => L-Histidine + 3 H+ + 2 Nicotinamide adenine dinucleotide - reduced in the cytosol. histidinol dehydrogenase (EC 1.1.1.23), encoded by SbBS512_E1212.

Genes: SbBS512_E1213, SbBS512_E1212, SbBS512_E1210, SbBS512_E1211, SbBS512_E1209, SbBS512_E1207, SbBS512_E1206, SbBS512_E1208, SbBS512_E1371